One subsystem of 103817.8 (emmamglass/ProbioticsAndWomensHealth), a genome-scale metabolic model of Janibacter terrae: 8 reactions and 12 genes.
The model file names no subsystems; reactions are grouped by the subsystem or pathway that their identifiers have in BiGG, VMH, KEGG or MetaCyc, so a group may be only a fragment of its pathway.
Gene identifiers with a prefix, such as hsi:BOX17_13615, appear to be sequence matches in KEGG and can belong to other species.

reaction | equation | compartment | EC | gene rule | PMID
4-Glutathionyl Cyclophosphamide Hydrolase | Aldophosphamide + GSH <-> 4-Glutathionyl cyclophosphamide + H2O | cytosol | 2.5.1.18 | hsi:BOX17_13615 or sync:CB0101_12645 or rbd:ALSL_1589 | -
tamoxifen,NADPH:oxygen oxidoreductase (N-oxide-forming) | Tamoxifen + NADPH + O2 <-> Tamoxifen N-oxide + H2O + NADP | cytosol | 1.14.13.8 | strd:NI25_35640 or amyc:CU254_15270 | -
Demethylcitalopram:Oxygen Oxidoreductase(Deaminating)(Flavin-Containing) | Demethylcitalopram + H2O + O2 -> Citalopram aldehyde + H2O2 + Methanamine | cytosol | 1.4.3.4 | jte:ASJ30_09370 | -
Citalopram:oxygen oxidoreductase(deaminating)(flavin-containing) | Citalopram + H2O + O2 <-> (CH3)2NH + H2O2 + Citalopram aldehyde | cytosol | 1.4.3.4 | jte:ASJ30_09370 | -
Didemethylcitalopram:Oxygen Oxidoreductase(Deaminating)(Flavin-Containing) | Didemethylcitalopram + H2O + O2 -> NH3 + H2O2 + Citalopram aldehyde | cytosol | 1.4.3.4 | jte:ASJ30_09370 | -
2-phenyl-1,3-propanediol monocarbamate:NAD+ oxidoreductase | 2-Phenyl-1,3-propanediol monocarbamate + NAD <-> 3-Carbamoyl-2-phenylpropionaldehyde + NADH + H+ | cytosol | 1.1.1.1 | ica:Intca_0899 or tvo:TVG1348694 or hya:HY04AAS1_1631 or bxe:Bxe_B2518 or btk:BT9727_0165 or msm:MSMEG_6616 | -
4-hydroxy-5-phenyltetrahydro-1,3-oxazin-2-one:NAD+ oxidoreductase | 4-Hydroxy-5-phenyltetrahydro-1,3-oxazin-2-one + NAD -> 5-Phenyl-1,3-oxazinane-2,4-dione + NADH + H+ | cytosol | 1.1.1.1 | ica:Intca_0899 or tvo:TVG1348694 or hya:HY04AAS1_1631 or bxe:Bxe_B2518 or btk:BT9727_0165 or msm:MSMEG_6616 | -
alcophosphamide:NAD+ oxidoreductase | NADH + H+ + Aldophosphamide <-> Alcophosphamide + NAD | cytosol | 1.1.1.1 | ica:Intca_0899 or tvo:TVG1348694 or hya:HY04AAS1_1631 or bxe:Bxe_B2518 or btk:BT9727_0165 or msm:MSMEG_6616 | -

Subsystem: Drug metabolism - cytochrome P450